AGORA2 Clostridioides difficile 630: Fatty acid synthesis
Organism: Clostridioides difficile 630
106 reactions and 9 genes.

1. 10-methyl-undecanoyl-ACPmalonyl-[acyl-carrier-protein] C-acyltransferase (decarboxylating), EC 2.3.1.41
   10-methyl-undecanoyl-ACP + H+ + Malonyl-[acyl-carrier protein] → 12-methyl-3-oxo-tridecanoyl-ACP + acyl carrier protein + CO2  (cytosol)
   Genes: CDIF630_RS06735 and CDIF630_RS06710

2. 12-methyl-3-oxo-tridecanoyl-ACPNADP+ oxidoreductase, EC 1.1.1.100
   12-methyl-3-oxo-tridecanoyl-ACP + H+ + NADPH ⇌ 12-methyl-3-hydroxy-tridecanoyl-ACP + NADP+  (cytosol)
   Genes: CDIF630_RS06725 or CDIF630_RS14220 or CDIF630_RS00625

3. 12-methyl-tridecanoyl-ACPmalonyl-[acyl-carrier-protein] C-acyltransferase (decarboxylating), EC 2.3.1.41
   12-methyl-tridecanoyl-ACP + H+ + Malonyl-[acyl-carrier protein] → 14-methyl-3-oxo-pentadecanoyl-ACP + acyl carrier protein + CO2  (cytosol)
   Genes: CDIF630_RS06735 and CDIF630_RS06710

4. 14-methyl-3-oxo-pentadecanoyl-ACPNADP+ oxidoreductase, EC 1.1.1.100
   14-methyl-3-oxo-pentadecanoyl-ACP + H+ + NADPH ⇌ 14-methyl-3-hydroxy-pentadecanoyl-ACP + NADP+  (cytosol)
   Genes: CDIF630_RS00625 or CDIF630_RS14220 or CDIF630_RS06725

5. 2-methylpropionyl-ACPmalonyl-[acyl-carrier-protein] C-acyltransferase (decarboxylating), EC 2.3.1.41
   2-methylpropionyl-ACP,isobutyryl-ACP + H+ + Malonyl-[acyl-carrier protein] → 4-methyl-3-oxo-pentanoyl-ACP + acyl carrier protein + CO2  (cytosol)
   Genes: CDIF630_RS06710 and CDIF630_RS06735

6. 4-methyl-3-oxo-pentanoyl-ACPNADP+ oxidoreductase, EC 1.1.1.100
   4-methyl-3-oxo-pentanoyl-ACP + H+ + NADPH ⇌ 4-methyl-3-hydroxy-pentanoyl-ACP + NADP+  (cytosol)
   Genes: CDIF630_RS06725 or CDIF630_RS14220 or CDIF630_RS00625

7. 3-methylbutanoyl-ACPmalonyl-[acyl-carrier-protein] C-acyltransferase (decarboxylating), EC 2.3.1.41
   3-methylbutanoyl-ACP,isovaleryl-ACP + H+ + Malonyl-[acyl-carrier protein] → 5-methyl-3-oxo-hexanoyl-ACP + acyl carrier protein + CO2  (cytosol)
   Genes: CDIF630_RS06735 and CDIF630_RS06710

8. 5-methyl-3-oxo-hexanoyl-ACPNADP+ oxidoreductase, EC 1.1.1.100
   5-methyl-3-oxo-hexanoyl-ACP + H+ + NADPH ⇌ 5-methyl-3-hydroxy-hexanoyl-ACP + NADP+  (cytosol)
   Genes: CDIF630_RS00625 or CDIF630_RS06725 or CDIF630_RS14220

9. 5-methyl-3-hydroxy-hexanoyl-ACP hydro-lyase, EC 4.2.1.59
   5-methyl-3-hydroxy-hexanoyl-ACP → 5-methyl-trans-hex-2-enoyl-ACP + H2O  (cytosol)

10. 5mthex2eACP[c][e]:nad[c]P+ oxidoreductase (A-specific), EC 1.3.1.10
   5-methyl-trans-hex-2-enoyl-ACP + H+ + NADPH → 5-methyl-hexanoyl-ACP + NADP+  (cytosol)

11. 5-methyl-hexanoyl-ACPmalonyl-[acyl-carrier-protein] C-acyltransferase (decarboxylating), EC 2.3.1.41
   5-methyl-hexanoyl-ACP + H+ + Malonyl-[acyl-carrier protein] → 7-methyl-3-oxo-octanoyl-ACP + acyl carrier protein + CO2  (cytosol)
   Genes: CDIF630_RS06710 and CDIF630_RS06735

12. 7-methyl-3-oxo-octanoyl-ACPNADP+ oxidoreductase, EC 1.1.1.100
   7-methyl-3-oxo-octanoyl-ACP + H+ + NADPH ⇌ 7-methyl-3-hydroxy-octanoyl-ACP + NADP+  (cytosol)
   Genes: CDIF630_RS00625 or CDIF630_RS14220 or CDIF630_RS06725

13. 7-methyl-3-hydroxy-octanoyl-ACP hydro-lyase, EC 4.2.1.59
   7-methyl-3-hydroxy-octanoyl-ACP → 7-methyl-trans-oct-2-enoyl-ACP + H2O  (cytosol)

14. 7mtoct2eACP[c][e]:nad[c]P+ oxidoreductase (A-specific), EC 1.3.1.10
   7-methyl-trans-oct-2-enoyl-ACP + H+ + NADPH → 7-methyl-octanoyl-ACP + NADP+  (cytosol)

15. 7-methyl-octanoyl-ACPmalonyl-[acyl-carrier-protein] C-acyltransferase (decarboxylating), EC 2.3.1.41
   7-methyl-octanoyl-ACP + H+ + Malonyl-[acyl-carrier protein] → 9-methyl-3-oxo-decanoyl-ACP + acyl carrier protein + CO2  (cytosol)
   Genes: CDIF630_RS06710 and CDIF630_RS06735

16. 9-methyl-3-oxo-decanoyl-ACPNADP+ oxidoreductase, EC 1.1.1.100
   9-methyl-3-oxo-decanoyl-ACP + H+ + NADPH ⇌ 9-methyl-3-hydroxy-decanoyl-ACP + NADP+  (cytosol)
   Genes: CDIF630_RS00625 or CDIF630_RS14220 or CDIF630_RS06725

17. 9-methyl-3-hydroxy-decanoyl-ACP hydro-lyase, EC 4.2.1.59
   9-methyl-3-hydroxy-decanoyl-ACP → 9-methyl-trans-dec-2-enoyl-ACP + H2O  (cytosol)

18. 9-methyl-trans-dec-2-enoyl-ACPNAD+ oxidoreductase (A-specific), EC 1.3.1.9
   9-methyl-trans-dec-2-enoyl-ACP + H+ + NADH → 9-methyl-decanoyl-ACP + NAD+  (cytosol)

19. 9-methyl-decanoyl-ACPmalonyl-[acyl-carrier-protein] C-acyltransferase (decarboxylating), EC 2.3.1.41
   9-methyl-decanoyl-ACP + H+ + Malonyl-[acyl-carrier protein] → 11-methyl-3-oxo-dodecanoyl-ACP + acyl carrier protein + CO2  (cytosol)
   Genes: CDIF630_RS06735 and CDIF630_RS06710

20. 11-methyl-3-oxo-dodecanoyl-ACPNADP+ oxidoreductase, EC 1.1.1.100
   11-methyl-3-oxo-dodecanoyl-ACP + H+ + NADPH ⇌ 11-methyl-3-hydroxy-dodecanoyl-ACP + NADP+  (cytosol)
   Genes: CDIF630_RS06725 or CDIF630_RS14220 or CDIF630_RS00625

21. 11-methyl-3-hydroxy-dodecanoyl-ACP hydro-lyase, EC 4.2.1.59
   11-methyl-3-hydroxy-dodecanoyl-ACP → 11-methyl-trans-dodec-2-enoyl-ACP + H2O  (cytosol)

22. 11-methyl-trans-dodec-2-enoyl-ACPNAD+ oxidoreductase (A-specific), EC 1.3.1.9
   11-methyl-trans-dodec-2-enoyl-ACP + H+ + NADH → 11-methyl-dodecanoyl-ACP + NAD+  (cytosol)

23. 11-methyl-dodecanoyl-ACPmalonyl-[acyl-carrier-protein] C-acyltransferase (decarboxylating), EC 2.3.1.41
   11-methyl-dodecanoyl-ACP + H+ + Malonyl-[acyl-carrier protein] → 13-methyl-3-oxo-tetra-decanoyl-ACP + acyl carrier protein + CO2  (cytosol)
   Genes: CDIF630_RS06735 and CDIF630_RS06710

24. 13-methyl-3-oxo-tetra-decanoyl-ACPNADP+ oxidoreductase, EC 1.1.1.100
   13-methyl-3-oxo-tetra-decanoyl-ACP + H+ + NADPH ⇌ 13-methyl-3-hydroxy-tetra-decanoyl-ACP + NADP+  (cytosol)
   Genes: CDIF630_RS00625 or CDIF630_RS06725 or CDIF630_RS14220

25. 13-methyl-3-hydroxy-tetra-decanoyl-ACP hydro-lyase, EC 4.2.1.59
   13-methyl-3-hydroxy-tetra-decanoyl-ACP → 13-methyl-trans-tetra-dec-2-enoyl-ACP + H2O  (cytosol)

26. 13-methyl-trans-tetra-dec-2-enoyl-ACPNAD+ oxidoreductase (A-specific), EC 1.3.1.9
   13-methyl-trans-tetra-dec-2-enoyl-ACP + H+ + NADH → 13-methyl-tetra-decanoyl-ACP + NAD+  (cytosol)

27. 13-methyl-tetra-decanoyl-ACPmalonyl-[acyl-carrier-protein] C-acyltransferase (decarboxylating), EC 2.3.1.41
   13-methyl-tetra-decanoyl-ACP + H+ + Malonyl-[acyl-carrier protein] → 15-methyl-3-oxo-hexa-decanoyl-ACP + acyl carrier protein + CO2  (cytosol)
   Genes: CDIF630_RS06735 and CDIF630_RS06710

28. 15-methyl-3-oxo-hexa-decanoyl-ACPNADP+ oxidoreductase, EC 1.1.1.100
   15-methyl-3-oxo-hexa-decanoyl-ACP + H+ + NADPH ⇌ 15-methyl-3-hydroxy-hexa-decanoyl-ACP + NADP+  (cytosol)
   Genes: CDIF630_RS00625 or CDIF630_RS14220 or CDIF630_RS06725

29. 15-methyl-3-hydroxy-hexa-decanoyl-ACP hydro-lyase, EC 4.2.1.59
   15-methyl-3-hydroxy-hexa-decanoyl-ACP → 15-methyl-trans-hexa-dec-2-enoyl-ACP + H2O  (cytosol)

30. 15-methyl-trans-hexa-dec-2-enoyl-ACPNAD+ oxidoreductase (A-specific), EC 1.3.1.9
   15-methyl-trans-hexa-dec-2-enoyl-ACP + H+ + NADH → 15-methyl-hexa-decanoyl-ACP + NAD+  (cytosol)

31. 4-methyl-3-oxo-hexanoyl-ACPmalonyl-[acyl-carrier-protein] C-acyltransferase (decarboxylating), EC 2.3.1.41
   2-methylbutanoyl-ACP,2-methylbutyryl-ACP + H+ + Malonyl-[acyl-carrier protein] → 4-methyl-3-oxo-hexanoyl-ACP + acyl carrier protein + CO2  (cytosol)
   Genes: CDIF630_RS06710 and CDIF630_RS06735

32. 4-methyl-3-oxo-hexanoyl-ACPNADP+ oxidoreductase, EC 1.1.1.100
   4-methyl-3-oxo-hexanoyl-ACP + H+ + NADPH ⇌ 4-methyl-3-hydroxy-hexanoyl-ACP + NADP+  (cytosol)
   Genes: CDIF630_RS00625 or CDIF630_RS14220 or CDIF630_RS06725

33. 4-methyl-3-hydroxy-hexanoyl-ACP hydro-lyase, EC 4.2.1.59
   4-methyl-3-hydroxy-hexanoyl-ACP → 4-methyl-trans-hex-2-enoyl-ACP + H2O  (cytosol)

34. 4mthex2eACP[c][e]:nad[c]P+ oxidoreductase (A-specific), EC 1.3.1.10
   4-methyl-trans-hex-2-enoyl-ACP + H+ + NADPH → 4-methyl-hexanoyl-ACP + NADP+  (cytosol)

35. 4-methyl-hexanoyl-ACPmalonyl-[acyl-carrier-protein] C-acyltransferase (decarboxylating), EC 2.3.1.41
   4-methyl-hexanoyl-ACP + H+ + Malonyl-[acyl-carrier protein] → 6-methyl-3-oxo-octanoyl-ACP + acyl carrier protein + CO2  (cytosol)
   Genes: CDIF630_RS06735 and CDIF630_RS06710

36. 6-methyl-3-oxo-octanoyl-ACPNADP+ oxidoreductase, EC 1.1.1.100
   6-methyl-3-oxo-octanoyl-ACP + H+ + NADPH ⇌ 6-methyl-3-hydroxy-octanoyl-ACP + NADP+  (cytosol)
   Genes: CDIF630_RS00625 or CDIF630_RS06725 or CDIF630_RS14220

37. 6-methyl-3-hydroxy-octanoyl-ACP hydro-lyase, EC 4.2.1.59
   6-methyl-3-hydroxy-octanoyl-ACP → 6-methyl-trans-oct-2-enoyl-ACP + H2O  (cytosol)

38. 6-methyl-trans-oct-2-enoyl-ACPNAD+ oxidoreductase (A-specific), EC 1.3.1.9
   6-methyl-trans-oct-2-enoyl-ACP + H+ + NADH → 6-methyl-octanoyl-ACP + NAD+  (cytosol)

39. 6-methyl-octanoyl-ACPmalonyl-[acyl-carrier-protein] C-acyltransferase (decarboxylating), EC 2.3.1.41
   6-methyl-octanoyl-ACP + H+ + Malonyl-[acyl-carrier protein] → 8-methyl-3-oxo-decanoyl-ACP + acyl carrier protein + CO2  (cytosol)
   Genes: CDIF630_RS06735 and CDIF630_RS06710

40. 8-methyl-3-oxo-decanoyl-ACPNADP+ oxidoreductase, EC 1.1.1.100
   8-methyl-3-oxo-decanoyl-ACP + H+ + NADPH ⇌ 8-methyl-3-hydroxy-decanoyl-ACP + NADP+  (cytosol)
   Genes: CDIF630_RS00625 or CDIF630_RS06725 or CDIF630_RS14220

41. 8-methyl-3-hydroxy-decanoyl-ACP hydro-lyase, EC 4.2.1.59
   8-methyl-3-hydroxy-decanoyl-ACP → 8-methyl-trans-dec-2-enoyl-ACP + H2O  (cytosol)

42. 8-methyl-trans-dec-2-enoyl-ACPNAD+ oxidoreductase (A-specific), EC 1.3.1.9
   8-methyl-trans-dec-2-enoyl-ACP + H+ + NADH → 8-methyl-decanoyl-ACP + NAD+  (cytosol)

43. 8-methyl-decanoyl-ACPmalonyl-[acyl-carrier-protein] C-acyltransferase (decarboxylating), EC 2.3.1.41
   8-methyl-decanoyl-ACP + H+ + Malonyl-[acyl-carrier protein] → 10-methyl-3-oxo-dodecanoyl-ACP + acyl carrier protein + CO2  (cytosol)
   Genes: CDIF630_RS06735 and CDIF630_RS06710

44. 10-methyl-3-oxo-dodecanoyl-ACPNADP+ oxidoreductase, EC 1.1.1.100
   10-methyl-3-oxo-dodecanoyl-ACP + H+ + NADPH ⇌ 10-methyl-3-hydroxy-dodecanoyl-ACP + NADP+  (cytosol)
   Genes: CDIF630_RS14220 or CDIF630_RS06725 or CDIF630_RS00625

45. 10-methyl-3-hydroxy-dodecanoyl-ACP hydro-lyase, EC 4.2.1.59
   10-methyl-3-hydroxy-dodecanoyl-ACP → 10-methyl-trans-dodec-2-enoyl-ACP + H2O  (cytosol)

46. 10mtddec2eACP[c][e]:nad[c]P+ oxidoreductase (A-specific), EC 1.3.1.10
   10-methyl-trans-dodec-2-enoyl-ACP + H+ + NADPH → 10-methyl-dodecanoyl-ACP + NADP+  (cytosol)

47. 10-methyl-dodecanoyl-ACPmalonyl-[acyl-carrier-protein] C-acyltransferase (decarboxylating), EC 2.3.1.41
   10-methyl-dodecanoyl-ACP + H+ + Malonyl-[acyl-carrier protein] → 12-methyl-3-oxo-tetra-decanoyl-ACP + acyl carrier protein + CO2  (cytosol)
   Genes: CDIF630_RS06735 and CDIF630_RS06710

48. 12-methyl-3-oxo-tetra-decanoyl-ACPNADP+ oxidoreductase, EC 1.1.1.100
   12-methyl-3-oxo-tetra-decanoyl-ACP + H+ + NADPH ⇌ 12-methyl-3-hydroxy-tetra-decanoyl-ACP + NADP+  (cytosol)
   Genes: CDIF630_RS14220 or CDIF630_RS06725 or CDIF630_RS00625

49. 12-methyl-3-hydroxy-tetra-decanoyl-ACP hydro-lyase, EC 4.2.1.59
   12-methyl-3-hydroxy-tetra-decanoyl-ACP → 12-methyl-trans-tetra-dec-2-enoyl-ACP + H2O  (cytosol)

50. 12-methyl-trans-tetra-dec-2-enoyl-ACPNAD+ oxidoreductase (A-specific), EC 1.3.1.9
   12-methyl-trans-tetra-dec-2-enoyl-ACP + H+ + NADH → 12-methyl-tetra-decanoyl-ACP + NAD+  (cytosol)

51. 12-methyl-tetra-decanoyl-ACPmalonyl-[acyl-carrier-protein] C-acyltransferase (decarboxylating), EC 2.3.1.41
   12-methyl-tetra-decanoyl-ACP + H+ + Malonyl-[acyl-carrier protein] → 14-methyl-3-oxo-hexa-decanoyl-ACP + acyl carrier protein + CO2  (cytosol)
   Genes: CDIF630_RS06710 and CDIF630_RS06735

52. 14-methyl-3-oxo-hexa-decanoyl-ACPNADP+ oxidoreductase, EC 1.1.1.100
   14-methyl-3-oxo-hexa-decanoyl-ACP + H+ + NADPH ⇌ 14-methyl-3-hydroxy-hexa-decanoyl-ACP + NADP+  (cytosol)
   Genes: CDIF630_RS00625 or CDIF630_RS06725 or CDIF630_RS14220

53. 14-methyl-3-hydroxy-hexa-decanoyl-ACP hydro-lyase, EC 4.2.1.59
   14-methyl-3-hydroxy-hexa-decanoyl-ACP → 14-methyl-trans-hexa-dec-2-enoyl-ACP + H2O  (cytosol)

54. 14mtpalm2eACP[c][e]:nad[c]P+ oxidoreductase (A-specific), EC 1.3.1.10
   14-methyl-trans-hexa-dec-2-enoyl-ACP + H+ + NADPH → 14-methyl-hexa-decanoyl-ACP + NADP+  (cytosol)

55. 4-methyl-pentanoyl-ACPmalonyl-[acyl-carrier-protein] C-acyltransferase (decarboxylating), EC 2.3.1.41
   4-methyl-pentanoyl-ACP + H+ + Malonyl-[acyl-carrier protein] → 6-methyl-3-oxo-heptanoyl-ACP + acyl carrier protein + CO2  (cytosol)
   Genes: CDIF630_RS06710 and CDIF630_RS06735

56. 6-methyl-3-oxo-heptanoyl-ACPNADP+ oxidoreductase, EC 1.1.1.100
   6-methyl-3-oxo-heptanoyl-ACP + H+ + NADPH ⇌ 6-methyl-3-hydroxy-heptanoyl-ACP + NADP+  (cytosol)
   Genes: CDIF630_RS06725 or CDIF630_RS14220 or CDIF630_RS00625

57. 6-methyl-heptanoyl-ACPmalonyl-[acyl-carrier-protein] C-acyltransferase (decarboxylating), EC 2.3.1.41
   6-methyl-heptanoyl-ACP + H+ + Malonyl-[acyl-carrier protein] → 8-methyl-3-oxo-nonanoyl-ACP + acyl carrier protein + CO2  (cytosol)
   Genes: CDIF630_RS06710 and CDIF630_RS06735

58. 8-methyl-3-oxo-nonanoyl-ACPNADP+ oxidoreductase, EC 1.1.1.100
   8-methyl-3-oxo-nonanoyl-ACP + H+ + NADPH ⇌ 8-methyl-3-hydroxy-nonanoyl-ACP + NADP+  (cytosol)
   Genes: CDIF630_RS06725 or CDIF630_RS14220 or CDIF630_RS00625

59. 8-methyl-nonanoyl-ACPmalonyl-[acyl-carrier-protein] C-acyltransferase (decarboxylating), EC 2.3.1.41
   8-methyl-nonanoyl-ACP + H+ + Malonyl-[acyl-carrier protein] → 10-methyl-3-oxo-undecanoyl-ACP + acyl carrier protein + CO2  (cytosol)
   Genes: CDIF630_RS06710 and CDIF630_RS06735

60. 10-methyl-3-oxo-undecanoyl-ACPNADP+ oxidoreductase, EC 1.1.1.100
   10-methyl-3-oxo-undecanoyl-ACP + H+ + NADPH ⇌ 10-methyl-3-hydroxy-undecanoyl-ACP + NADP+  (cytosol)
   Genes: CDIF630_RS00625 or CDIF630_RS14220 or CDIF630_RS06725

61. enoyl-[acyl-carrier-protein] reductase (NADH) (n-C4:0), EC 1.3.1.9
   But-2-enoyl-[acyl-carrier protein] + H+ + NADH → Butyryl-ACP (n-C4:0ACP) + NAD+  (cytosol)
   Genes: WP_011861636.1

62. 3-oxoacyl-[acyl-carrier-protein] synthase (n-C6:0), EC 2.3.1.41
   Butyryl-ACP (n-C4:0ACP) + H+ + Malonyl-[acyl-carrier protein] → 3-Oxohexanoyl-[acyl-carrier protein] + acyl carrier protein + CO2  (cytosol)
   Genes: (CDIF630_RS06735 and CDIF630_RS06710) or WP_011861636.1

63. 3-oxoacyl-[acyl-carrier-protein] reductase (n-C6:0), EC 1.1.1.100
   3-Oxohexanoyl-[acyl-carrier protein] + H+ + NADPH ⇌ (R)-3-Hydroxyhexanoyl-[acyl-carrier protein] + NADP+  (cytosol)
   Genes: (CDIF630_RS00625 or CDIF630_RS06725 or CDIF630_RS14220) or WP_011861636.1

64. 3-hydroxyacyl-[acyl-carrier-protein] dehydratase (n-C6:0), EC 4.2.1.59
   (R)-3-Hydroxyhexanoyl-[acyl-carrier protein] → H2O + trans-Hex-2-enoyl-[acyl-carrier protein]  (cytosol)
   Genes: WP_011861636.1

65. enoyl-[acyl-carrier-protein] reductase (NADH) (n-C6:0), EC 1.3.1.9
   H+ + NADH + trans-Hex-2-enoyl-[acyl-carrier protein] → Hexanoyl-ACP (n-C6:0ACP) + NAD+  (cytosol)
   Genes: WP_011861636.1

66. 3-oxoacyl-[acyl-carrier-protein] synthase (n-C8:0), EC 2.3.1.41
   H+ + Hexanoyl-ACP (n-C6:0ACP) + Malonyl-[acyl-carrier protein] → 3-Oxooctanoyl-[acyl-carrier protein] + acyl carrier protein + CO2  (cytosol)
   Genes: (CDIF630_RS06710 and CDIF630_RS06735) or WP_011861636.1

67. 3-oxoacyl-[acyl-carrier-protein] reductase (n-C8:0), EC 1.1.1.100
   3-Oxooctanoyl-[acyl-carrier protein] + H+ + NADPH ⇌ (R)-3-Hydroxyoctanoyl-[acyl-carrier protein] + NADP+  (cytosol)
   Genes: (CDIF630_RS14220 or CDIF630_RS06725 or CDIF630_RS00625) or WP_011861636.1

68. 3-hydroxyacyl-[acyl-carrier-protein] dehydratase (n-C8:0), EC 4.2.1.59
   (R)-3-Hydroxyoctanoyl-[acyl-carrier protein] → H2O + trans-Oct-2-enoyl-[acyl-carrier protein]  (cytosol)
   Genes: WP_011861636.1

69. enoyl-[acyl-carrier-protein] reductase (NADH) (n-C8:0), EC 1.3.1.9
   H+ + NADH + trans-Oct-2-enoyl-[acyl-carrier protein] → NAD+ + Octanoyl-ACP (n-C8:0ACP)  (cytosol)
   Genes: WP_011861636.1

70. 3-oxoacyl-[acyl-carrier-protein] synthase (n-C10:0), EC 2.3.1.41
   H+ + Malonyl-[acyl-carrier protein] + Octanoyl-ACP (n-C8:0ACP) → 3-Oxodecanoyl-[acyl-carrier protein] + acyl carrier protein + CO2  (cytosol)
   Genes: (CDIF630_RS06735 and CDIF630_RS06710) or WP_011861636.1

71. 3-oxoacyl-[acyl-carrier-protein] reductase (n-C10:0), EC 1.1.1.100
   3-Oxodecanoyl-[acyl-carrier protein] + H+ + NADPH ⇌ (R)-3-Hydroxydecanoyl-[acyl-carrier protein] + NADP+  (cytosol)
   Genes: (CDIF630_RS00625 or CDIF630_RS14220 or CDIF630_RS06725) or WP_011861636.1

72. 3-hydroxyacyl-[acyl-carrier-protein] dehydratase (n-C10:0), EC 4.2.1.59
   (R)-3-Hydroxydecanoyl-[acyl-carrier protein] → H2O + trans-Dec-2-enoyl-[acyl-carrier protein]  (cytosol)
   Genes: WP_011861636.1

73. enoyl-[acyl-carrier-protein] reductase (NADH) (n-C10:0), EC 1.3.1.9
   H+ + NADH + trans-Dec-2-enoyl-[acyl-carrier protein] → Decanoyl-ACP (n-C10:0ACP) + NAD+  (cytosol)
   Genes: WP_011861636.1

74. 3-oxoacyl-[acyl-carrier-protein] synthase (n-C12:0), EC 2.3.1.41
   Decanoyl-ACP (n-C10:0ACP) + H+ + Malonyl-[acyl-carrier protein] → 3-Oxododecanoyl-[acyl-carrier protein] + acyl carrier protein + CO2  (cytosol)
   Genes: (CDIF630_RS06735 and CDIF630_RS06710) or WP_011861636.1

75. 3-oxoacyl-[acyl-carrier-protein] reductase (n-C12:0), EC 1.1.1.100
   3-Oxododecanoyl-[acyl-carrier protein] + H+ + NADPH ⇌ (R)-3-Hydroxydodecanoyl-[acyl-carrier protein] + NADP+  (cytosol)
   Genes: (CDIF630_RS00625 or CDIF630_RS06725 or CDIF630_RS14220) or WP_011861636.1

76. 3-hydroxyacyl-[acyl-carrier-protein] dehydratase (n-C12:0), EC 4.2.1.59
   (R)-3-Hydroxydodecanoyl-[acyl-carrier protein] → H2O + trans-Dodec-2-enoyl-[acyl-carrier protein]  (cytosol)
   Genes: WP_011861636.1

77. enoyl-[acyl-carrier-protein] reductase (NADH) (n-C12:0), EC 1.3.1.9
   H+ + NADH + trans-Dodec-2-enoyl-[acyl-carrier protein] → Dodecanoyl-ACP (n-C12:0ACP) + NAD+  (cytosol)
   Genes: WP_011861636.1

78. 3-oxoacyl-[acyl-carrier-protein] synthase (n-C14:0), EC 2.3.1.41
   Dodecanoyl-ACP (n-C12:0ACP) + H+ + Malonyl-[acyl-carrier protein] → 3-Oxotetradecanoyl-[acyl-carrier protein] + acyl carrier protein + CO2  (cytosol)
   Genes: (CDIF630_RS06735 and CDIF630_RS06710) or WP_011861636.1

79. 3-oxoacyl-[acyl-carrier-protein] reductase (n-C14:0), EC 1.1.1.100
   3-Oxotetradecanoyl-[acyl-carrier protein] + H+ + NADPH ⇌ (R)-3-Hydroxytetradecanoyl-[acyl-carrier protein] + NADP+  (cytosol)
   Genes: (CDIF630_RS14220 or CDIF630_RS06725 or CDIF630_RS00625) or WP_011861636.1

80. 3-hydroxyacyl-[acyl-carrier-protein] dehydratase (n-C14:0), EC 4.2.1.59
   (R)-3-Hydroxytetradecanoyl-[acyl-carrier protein] → H2O + trans-Tetradec-2-enoyl-[acyl-carrier protein]  (cytosol)
   Genes: WP_011861636.1

81. enoyl-[acyl-carrier-protein] reductase (NADH) (n-C14:0), EC 1.3.1.9
   H+ + NADH + trans-Tetradec-2-enoyl-[acyl-carrier protein] → Myristoyl-ACP (n-C14:0ACP) + NAD+  (cytosol)
   Genes: WP_011861636.1

82. 3-oxoacyl-[acyl-carrier-protein] synthase (n-C16:0), EC 2.3.1.41
   H+ + Malonyl-[acyl-carrier protein] + Myristoyl-ACP (n-C14:0ACP) → 3-Oxohexadecanoyl-[acyl-carrier protein] + acyl carrier protein + CO2  (cytosol)
   Genes: (CDIF630_RS06735 and CDIF630_RS06710) or WP_011861636.1

83. 3-oxoacyl-[acyl-carrier-protein] reductase (n-C16:0), EC 1.1.1.100
   3-Oxohexadecanoyl-[acyl-carrier protein] + H+ + NADPH ⇌ R-3-hydroxypalmitoyl-[acyl-carrier protein] + NADP+  (cytosol)
   Genes: (CDIF630_RS14220 or CDIF630_RS06725 or CDIF630_RS00625) or WP_011861636.1

84. 3-hydroxyacyl-[acyl-carrier-protein] dehydratase (n-C16:0), EC 4.2.1.59
   R-3-hydroxypalmitoyl-[acyl-carrier protein] → H2O + trans-Hexadec-2-enoyl-[acyl-carrier protein]  (cytosol)
   Genes: WP_011861636.1

85. enoyl-[acyl-carrier-protein] reductase (NADH) (n-C16:0), EC 1.3.1.9
   H+ + NADH + trans-Hexadec-2-enoyl-[acyl-carrier protein] → NAD+ + Palmitoyl-ACP (n-C16:0ACP)  (cytosol)
   Genes: WP_011861636.1

86. 3-oxoacyl-[acyl-carrier-protein] synthase (n-C18:0), EC 2.3.1.41
   H+ + Malonyl-[acyl-carrier protein] + Palmitoyl-ACP (n-C16:0ACP) → 3-Oxooctadecanoyl-[acyl-carrier protein] + acyl carrier protein + CO2  (cytosol)
   Genes: CDIF630_RS06710 and CDIF630_RS06735

87. 3-oxoacyl-[acyl-carrier-protein] reductase (n-C18:0), EC 1.1.1.100
   3-Oxooctadecanoyl-[acyl-carrier protein] + H+ + NADPH ⇌ (R)-3-Hydroxyoctadecanoyl-[acyl-carrier protein] + NADP+  (cytosol)
   Genes: CDIF630_RS06725 or CDIF630_RS14220 or CDIF630_RS00625

88. 3-hydroxyacyl-CoA dehydratase (3-hydroxyisobutyryl-CoA), EC 4.2.1.17
   2-Methylprop-2-enoyl-CoA + H2O → (S)-3-Hydroxyisobutyryl-CoA  (cytosol)

89. 3-hydroxyacyl-CoA ((R)-3-hydroxybutanoyl-CoA), EC 4.2.1.55
   (R)-3-hydroxybutanoyl-CoA(4-) ⇌ crotonoyl-CoA(4-) + H2O  (cytosol)
   Genes: CDIF630_RS06035 or CDIF630_RS04675

90. 3-hydroxyacyl-CoA dehydratase (3-hydroxybutanoyl-CoA), EC 4.2.1.17
   (S)-3-hydroxybutanoyl-CoA(4-) ⇌ crotonoyl-CoA(4-) + H2O  (cytosol)

91. 2-Methylprop-2-enoyl-CoA (2-Methylbut-2-enoyl-CoA), EC 4.2.1.17
   2-methylcrotonoyl-CoA(4-) + H2O ⇌ (2S,3S)-3-hydroxy-2-methylbutanoyl-CoA(4-)  (cytosol)

92. 3-hydroxyacyl-CoA dehydrogenase (2-Methylacetoacetyl-CoA), EC 1.1.1.35
   (2S,3S)-3-hydroxy-2-methylbutanoyl-CoA(4-) + NAD+ ⇌ 2-methylacetoacetyl-CoA(4-) + H+ + NADH  (cytosol)

93. Fatty-Acid- Coenzyme A Ligase (Tetradecanoate), EC 6.2.1.3
   ATP + CoA + tetradecanoate (n-C14:0) → AMP + Diphosphate + Tetradecanoyl-CoA (n-C14:0CoA)  (cytosol)
   Genes: CDIF630_RS16315

94. C160 Fatty Acid Activation, EC 6.2.1.3
   ATP + CoA + Hexadecanoate (n-C16:0) → AMP + Palmitoyl-CoA (n-C16:0CoA) + Diphosphate  (cytosol)
   Genes: CDIF630_RS16315

95. Fatty-Acid- Coenzyme A Ligase (Hexadecenoate)
   ATP + CoA + Hexadecenoate (n-C16:1) ⇌ AMP + Hexadecenoyl-CoA (n-C16:1CoA) + Diphosphate  (cytosol)
   Genes: CDIF630_RS16315

96. C180 Fatty Acid Activation, EC 6.2.1.3
   ATP + CoA + octadecanoate (n-C18:0) → AMP + Diphosphate + Stearoyl-CoA (n-C18:0CoA)  (cytosol)
   Genes: CDIF630_RS16315

97. C181 Fatty Acid Activation, EC 6.2.1.3
   ATP + CoA + octadecenoate (n-C18:1) → AMP + Octadecenoyl-CoA (n-C18:1CoA) + Diphosphate  (cytosol)
   Genes: CDIF630_RS16315

98. fatty-acid--CoA ligase (ANTEISO15), EC 6.2.1.3
   ATP + CoA + Fatty acid (Anteiso-C15:0) ⇌ fa4coa,Anteiso-C15:0 CoA Anteisopentadecanoyl-CoA + AMP + Diphosphate  (cytosol)
   Genes: CDIF630_RS16315

99. fatty-acid--CoA ligase (ANTEISO17), EC 6.2.1.3
   ATP + CoA + Fatty acid (Anteiso-C17:0) ⇌ fa12coa,Anteiso-C17:0 CoA Anteisoheptadecanoyl-CoA + AMP + Diphosphate  (cytosol)
   Genes: CDIF630_RS16315

100. fatty-acid--CoA ligase (ISO14), EC 6.2.1.3
   ATP + CoA + Fatty acid (Iso-C14:0) ⇌ AMP + fa1coa,Iso-C14:0 CoA Isotetradecanoyl-CoA + Diphosphate  (cytosol)
   Genes: CDIF630_RS16315

101. fatty-acid--CoA ligase (ISO15), EC 6.2.1.3
   ATP + CoA + Fatty acid (Iso-C15:0) ⇌ AMP + fa3coa,Iso-C15:0 CoA Isopentadecanoyl-CoA + Diphosphate  (cytosol)
   Genes: CDIF630_RS16315

102. fatty-acid--CoA ligase (ISO16), EC 6.2.1.3
   ATP + CoA + Fatty acid (iso-C16:0) ⇌ AMP + fa6coa,Iso-C16:0 CoA Isohexadecanoyl-CoA + Diphosphate  (cytosol)
   Genes: CDIF630_RS16315

103. fatty-acid--CoA ligase (ISO17), EC 6.2.1.3
   ATP + CoA + Fatty acid (Iso-C17:0) ⇌ AMP + fa11coa, Iso-C17:0 CoA Isoheptadecanoyl-CoA + Diphosphate  (cytosol)
   Genes: CDIF630_RS16315

104. 3-hydroxyacyl-CoA dehydrogenase (acetoacetyl-CoA), EC 1.1.1.35
   Acetoacetyl-CoA + H+ + NADH ⇌ (S)-3-hydroxybutanoyl-CoA(4-) + NAD+  (cytosol)

105. beta-ketoacyl-ACP synthase, EC 2.3.1.41
   Acetyl-ACP + H+ + Malonyl-[acyl-carrier protein] → acyl carrier protein + Acetoacetyl-ACP + CO2  (cytosol)
   Genes: (CDIF630_RS06710 and CDIF630_RS06735) or WP_011861636.1

106. 3-oxoacyl-[acyl-carrier-protein] reductase (n-C4:0), EC 1.1.1.100
   Acetoacetyl-ACP + H+ + NADPH ⇌ (3R)-3-Hydroxyacyl-[acyl-carrier protein] + NADP+  (cytosol)
   Genes: (CDIF630_RS00625 or CDIF630_RS06725 or CDIF630_RS14220) or WP_011861636.1